Pathway: Benzoate degradation - Lacticaseibacillus paracasei subsp. paracasei
KEGG pathway lpap00362
Organism: Lacticaseibacillus paracasei subsp. paracasei (Prokaryotes > Bacteria > Bacilli > Lacticaseibacillus)
Genes are placed on KEGG's reference pathway by orthology. The organism may not use every step.
Class: Metabolism > Xenobiotics biodegradation and metabolism

Reactions
Catechol => 2-Hydroxymuconate semialdehyde. Catechol + Oxygen <=> 2-Hydroxymuconate semialdehyde (R00816, EC 1.13.11.2). Catalysed by catechol 2,3-dioxygenase: LBPC_1075.
2-Hydroxymuconate <=> gamma-Oxalocrotonate (R03966, EC 5.3.2.6). Catalysed by 4-oxalocrotonate tautomerase: LBPC_1420.
2-Carboxy-2,5-dihydro-5-oxofuran-2-acetate <=> 2-Oxo-2,3-dihydrofuran-5-acetate. 2-Carboxy-2,5-dihydro-5-oxofuran-2-acetate <=> 2-Oxo-2,3-dihydrofuran-5-acetate + CO2 (R03470, EC 4.1.1.44). Catalysed by 4-carboxymuconolactone decarboxylase: LBPC_1138.
Acetoacetyl-CoA => Acetyl-CoA. 2 Acetyl-CoA <=> CoA + Acetoacetyl-CoA (R00238, EC 2.3.1.9). Catalysed by acetyl-CoA C-acetyltransferase: LBPC_1703.
Glutaconyl-1-CoA => Crotonoyl-CoA. Glutaconyl-1-CoA <=> Crotonoyl-CoA + CO2 (R03028, EC 1.3.8.6, 7.2.4.5). Catalysed by carboxybiotin decarboxylase: LBPC_1820; glutaconyl-CoA/methylmalonyl-CoA decarboxylase subunit gamma: LBPC_1821.
3-Sulfocatechol => 2-Hydroxymuconate. 3-Sulfocatechol + Oxygen + H2O <=> 2-Hydroxymuconate + Sulfite (R07795, EC 1.13.11.2). Catalysed by catechol 2,3-dioxygenase: LBPC_1075.
